AGORA2 Enterobacter nov ERR2221354: Tryptophan metabolism
Organism: Enterobacter nov ERR2221354
9 reactions and 8 genes.

1. Acetyl Coenzyme A C-Acetyltransferase (ACACT1r), EC 2.3.1.9
   2 Acetyl-CoA <-> Acetoacetyl-CoA + CoA  (cytosol)
   Genes: (ERR2221354.contigs.RAST.CDS.3559 or ERR2221354.contigs.RAST.CDS.746 or ERR2221354.contigs.RAST.CDS.1785) or (ERR2221354.contigs.RAST.CDS.3559 or ERR2221354.contigs.RAST.CDS.1785 or ERR2221354.contigs.RAST.CDS.746)
   Rhea 21039; KEGG R00238; MetaNetX MNXR95194

2. anthranilate synthase (ANS), EC 4.1.3.27
   chorismate + L-glutamine -> anthranilate + L-glutamate + H+ + Pyruvate  (cytosol)
   Genes: ERR2221354.contigs.RAST.CDS.2478 and ERR2221354.contigs.RAST.CDS.2479
   MetaNetX MNXR32743

3. anthranilate phosphoribosyltransferase (ANPRT), EC 2.4.2.18
   anthranilate + 5-Phospho-alpha-D-ribose 1-diphosphate -> Diphosphate + N-(5-Phospho-D-ribosyl)anthranilate  (cytosol)
   Genes: ERR2221354.contigs.RAST.CDS.2478
   MetaNetX MNXR68365

4. phosphoribosylanthranilate isomerase (PRAI), EC 5.3.1.24
   N-(5-Phospho-D-ribosyl)anthranilate <-> 1-(2-Carboxyphenylamino)-1-deoxy-D-ribulose 5-phosphate  (cytosol)
   Genes: ERR2221354.contigs.RAST.CDS.2477
   MetaNetX MNXR4422

5. indole-3-glycerol-phosphate synthase (IGPS), EC 4.1.1.48
   1-(2-Carboxyphenylamino)-1-deoxy-D-ribulose 5-phosphate + H+ -> C-(3-Indolyl)-glycerol 3-phosphate + CO2 + H2O  (cytosol)
   Genes: ERR2221354.contigs.RAST.CDS.2477
   MetaNetX MNXR3091

6. tryptophan synthase (indoleglycerol phosphate) (TRPS1), EC 4.2.1.20
   C-(3-Indolyl)-glycerol 3-phosphate + L-serine -> Glyceraldehyde 3-phosphate + H2O + L-tryptophan  (cytosol)
   Genes: ERR2221354.contigs.RAST.CDS.2475 and ERR2221354.contigs.RAST.CDS.2476
   MetaNetX MNXR7565

7. (1S,2R)-1-C-(indol-3-yl)glycerol 3-phosphate (TRPS3r), EC 4.2.1.20
   C-(3-Indolyl)-glycerol 3-phosphate <-> Glyceraldehyde 3-phosphate + Indole  (cytosol)
   Genes: ERR2221354.contigs.RAST.CDS.2475 and ERR2221354.contigs.RAST.CDS.2476
   MetaNetX MNXR9546

8. tryptophan synthase (indole) (TRPS2), EC 4.2.1.122, 4.2.1.20
   Indole + L-serine -> H2O + L-tryptophan  (cytosol)
   Genes: ERR2221354.contigs.RAST.CDS.2476 and ERR2221354.contigs.RAST.CDS.2475

9. anthranilate synthase 2 (ANS2), EC 4.1.3.27
   chorismate + Ammonium -> anthranilate + H2O + H+ + Pyruvate  (cytosol)
   Genes: ERR2221354.contigs.RAST.CDS.2478 and ERR2221354.contigs.RAST.CDS.2479
   MetaNetX MNXR81688

Genes: ERR2221354.contigs.RAST.CDS.3559, ERR2221354.contigs.RAST.CDS.746, ERR2221354.contigs.RAST.CDS.1785, ERR2221354.contigs.RAST.CDS.2478, ERR2221354.contigs.RAST.CDS.2479, ERR2221354.contigs.RAST.CDS.2477, ERR2221354.contigs.RAST.CDS.2475, ERR2221354.contigs.RAST.CDS.2476